Glutamate metabolism in Acidaminococcus fermentans DSM 20731
Subsystem of EMBL GEMs Acidaminococcus fermentans DSM 20731, a genome-scale metabolic model of Acidaminococcus fermentans DSM 20731. It holds 4 reactions and 3 genes.
The model file names no subsystems; reactions are grouped by the subsystem or pathway that their identifiers have in BiGG, VMH, KEGG or MetaCyc, so a group may be only a fragment of its pathway.

1. Glutamine synthetase, EC 6.3.1.2
   ATP + L-Glutamate + Ammonium => ADP + L-Glutamine + H+ + Phosphate  (cytosol)
   Genes: ACFER_RS08080

2. Glutaminase, EC 6.3.5.5
   L-Glutamine + H2O => L-Glutamate + Ammonium  (cytosol)
   Genes: glsA

3. Glutamate dehydrogenase  NAD, EC 1.4.1.4
   L-Glutamate + H2O + NAD+ => 2-Oxoglutarate + H+ + NADH + Ammonium  (cytosol)
   Genes: ACFER_RS08960

4. Glutamate dehydrogenase (NADP), EC 1.4.1.4
   L-Glutamate + H2O + NADP+ <=> 2-Oxoglutarate + H+ + NADPH + Ammonium  (cytosol)
   Genes: ACFER_RS08960

Genes: ACFER_RS08080, ACFER_RS08960, glsA